One subsystem of 378_genome (pavan-kumar-s/community_modelling), a genome-scale metabolic model of an organism or community that the file does not name: 14 reactions.

reaction | equation | compartment | EC | gene rule | PMID
Palmitoyl-CoA hydrolase | H2O + Palmitoyl-CoA -> H+ + CoA + Palmitate | cytosol | 3.1.2.2 | - | -
decanoyl-CoA hydrolase | H2O + Decanoyl-CoA -> H+ + CoA + Decanoate | cytosol | 3.1.2.2 | - | -
lauroyl-CoA hydrolase | H2O + Lauroyl-CoA -> H+ + CoA + ddca | cytosol | 3.1.2.2 | - | -
myristoyl-CoA hydrolase | H2O + Myristoyl-CoA -> H+ + CoA + Myristic acid | cytosol | 3.1.2.2 | - | -
Stearoyl-CoA hydrolase | H2O + strcoa -> H+ + CoA + ocdca | cytosol | 3.1.2.2 | - | -
Icosanoyl-CoA hydrolase | H2O + Icosanoyl-CoA -> 2 H+ + CoA + Arachidic acid | cytosol | 3.1.2.2 | - | -
Oleoyl-CoA hydrolase | H2O + Oleoyl-CoA -> H+ + CoA + Oleate | cytosol | 3.1.2.2 | - | -
Linoleoyl-CoA hydrolase | H2O + Linoleoyl-CoA -> 2 H+ + CoA + Linoleate | cytosol | 3.1.2.2 | - | -
rxn11713 | H2O + alpha-Linolenoyl-CoA -> 2 H+ + CoA + Linolenate | cytosol | 3.1.2.2 | - | -
rxn11714 | H2O + (5Z,8Z,11Z,14Z,17Z)-Icosapentaenoyl-CoA -> 2 H+ + CoA + Eicosapentaenoic acid | cytosol | 3.1.2.2 | - | -
rxn11715 | H2O + (4Z,7Z,10Z,13Z,16Z,19Z)-Docosahexaenoyl-CoA -> 2 H+ + CoA + Docosahexaenoic acid | cytosol | 3.1.2.2 | - | -
rxn11716 | H2O + gamma-Linolenoyl-CoA -> 2 H+ + CoA + Gamolenic acid | cytosol | 3.1.2.2 | - | -
rxn11717 | H2O + 8,11,14-Icosatrienoyl-CoA -> 2 H+ + CoA + 8,11,14-Icosatrienoate | cytosol | 3.1.2.2 | - | -
rxn11718 | H2O + Arachidonyl-CoA -> 2 H+ + CoA + Arachidonate | cytosol | 3.1.2.2 | - | -

Subsystem: oleate biosynthesis II (animals and fungi)